Glycine and Serine Metabolism in Bacteroides sp.
Subsystem of Bacteroides sp. 3_2_5 (cgj-tang/MAMBO_MCMC_run), a genome-scale metabolic model of Bacteroides sp.. It holds 5 reactions and 7 genes.
The model file names no subsystems; reactions are grouped by the subsystem or pathway that their identifiers have in BiGG, VMH, KEGG or MetaCyc, so a group may be only a fragment of its pathway.

reaction | equation | compartment | EC | gene rule | PMID
phosphoserine transaminase | 3-phosphonatooxypyruvate(3-) + L-glutamate(1-) => 2-Oxoglutarate + O-Phospho-L-serine | cytosol | 2.6.1.52 | 457392.3.peg.2212 | -
phosphoserine phosphatase (L-serine) | Water + O-Phospho-L-serine => hydrogenphosphate + L-serine | cytosol | 3.1.3.3 | 457392.3.peg.2495 | -
glycine hydroxymethyltransferase, reversible | L-serine + 5,6,7,8-Tetrahydrofolate <=> Glycine + Water + 5,10-Methylenetetrahydrofolate | cytosol | 2.1.2.1 | 457392.3.peg.2406 | -
glycine C-acetyltransferase | Acetyl-CoA + Glycine <=> L-2-amino-3-oxobutanoic acid + Coenzyme A | cytosol | 2.3.1.29 | 457392.3.peg.1725 or 457392.3.peg.2531 or 457392.3.peg.3822 | -
L-threonine dehydrogenase | Nicotinamide adenine dinucleotide + L-threonine => L-2-amino-3-oxobutanoic acid + proton + Nicotinamide adenine dinucleotide - reduced | cytosol | 1.1.1.103 | 457392.3.peg.1724 | -

Genes: 457392.3.peg.2406, 457392.3.peg.1725, 457392.3.peg.2531, 457392.3.peg.3822, 457392.3.peg.2212, 457392.3.peg.2495, 457392.3.peg.1724